Pantothenate and CoA biosynthesis in Achromobacter insuavis
Subsystem of Achromobacter_insuavis_AXX-A_fna_assembly_RAST_fbamodel_SEED_model (opencobra/COBRA.papers), a genome-scale metabolic model of Achromobacter insuavis. It holds 12 reactions and 14 genes.
The model file names no subsystems; reactions are grouped by the subsystem or pathway that their identifiers have in BiGG, VMH, KEGG or MetaCyc, so a group may be only a fragment of its pathway.

reaction | equation | compartment | EC | gene rule | PMID
CoA:apo-[acyl-carrier-protein] pantetheinephosphotransferase | CoA + apo-ACP ⇌ Adenosine 3-5-bisphosphate + ACP | cytosol_0 | 2.7.8.-, 2.7.8.7 | Achromobacter_insuavis_AXX-A.fna_assembly.RAST.CDS.498 | -
ATP:pantothenate 4'-phosphotransferase | ATP + PAN → ADP + H+ + 4-phosphopantothenate | cytosol_0 | 2.7.1.33 | Achromobacter_insuavis_AXX-A.fna_assembly.RAST.CDS.1883 | -
4 Phosphopantothenate L cysteine ligase | CTP + L-Cysteine + 4-phosphopantothenate → PPi + CMP + 2 H+ + (R)-4'-Phosphopantothenoyl-L-cysteine | cytosol_0 | 6.3.2.5 | Achromobacter_insuavis_AXX-A.fna_assembly.RAST.CDS.6039 | -
N-[(R)-4'-Phosphopantothenoyl]-L-cysteine carboxy-lyase | H+ + (R)-4'-Phosphopantothenoyl-L-cysteine → CO2 + Phosphopantetheine | cytosol_0 | 4.1.1.36 | Achromobacter_insuavis_AXX-A.fna_assembly.RAST.CDS.6039 and Achromobacter_insuavis_AXX-A.fna_assembly.RAST.CDS.6039 | -
ATP:pantetheine-4'-phosphate adenylyltransferase | ATP + Phosphopantetheine → PPi + Dephospho-CoA | cytosol_0 | 2.7.7.3 | Achromobacter_insuavis_AXX-A.fna_assembly.RAST.CDS.1299 | -
ATP:dephospho-CoA 3'-phosphotransferase | ATP + Dephospho-CoA → ADP + CoA + H+ | cytosol_0 | 2.7.1.24 | Achromobacter_insuavis_AXX-A.fna_assembly.RAST.CDS.454 or Achromobacter_insuavis_AXX-A.fna_assembly.RAST.CDS.2690 | -
4 Phosphopantothenate L cysteine ligase | ATP + L-Cysteine + 4-phosphopantothenate → PPi + AMP + 2 H+ + (R)-4'-Phosphopantothenoyl-L-cysteine | cytosol_0 | 6.3.2.5, 6.3.2.51 | Achromobacter_insuavis_AXX-A.fna_assembly.RAST.CDS.6039 | -
ATP:pantothenate 4'-phosphotransferase | ATP + N-Pantothenoylcysteine → ADP + H+ + (R)-4'-Phosphopantothenoyl-L-cysteine | cytosol_0 | 2.7.1.33 | Achromobacter_insuavis_AXX-A.fna_assembly.RAST.CDS.1883 | -
Pantoate NADP plus 2 oxidoreductase | NADP + Pantoate ⇌ NADPH + H+ + 2-Dehydropantoate | cytosol_0 | 1.1.1.169 | Achromobacter_insuavis_AXX-A.fna_assembly.RAST.CDS.3310 or (Achromobacter_insuavis_AXX-A.fna_assembly.RAST.CDS.61 or Achromobacter_insuavis_AXX-A.fna_assembly.RAST.CDS.2166) | -
5 10 Methylenetetrahydrofolate 3 methyl 2 oxobutanoate hydroxymethyltransferase | H2O + 3-Methyl-2-oxobutanoate + 5-10-Methylenetetrahydrofolate ⇌ Tetrahydrofolate + 2-Dehydropantoate | cytosol_0 | 2.1.2.11 | Achromobacter_insuavis_AXX-A.fna_assembly.RAST.CDS.2408 | -
2,3-Dihydroxy-3-methylbutanoate:NADP+ oxidoreductase (isomerizing) | NADPH + H+ + ALCTT ⇌ NADP + 2,3-Dihydroxy-isovalerate | cytosol_0 | 1.1.1.86 | Achromobacter_insuavis_AXX-A.fna_assembly.RAST.CDS.3310 | -
2,3-Dihydroxy-3-methylbutanoate hydro-lyase | 2,3-Dihydroxy-isovalerate → H2O + 3-Methyl-2-oxobutanoate | cytosol_0 | 4.2.1.9 | Achromobacter_insuavis_AXX-A.fna_assembly.RAST.CDS.1585 or Achromobacter_insuavis_AXX-A.fna_assembly.RAST.CDS.2950 or Achromobacter_insuavis_AXX-A.fna_assembly.RAST.CDS.4316 or Achromobacter_insuavis_AXX-A.fna_assembly.RAST.CDS.5303 | -